A KEGG organism pathway
Organism: Hominenteromicrobium mulieris (Prokaryotes > Bacteria > Clostridia > Hominenteromicrobium)
The steps and any description are KEGG's general ones. This genome's genes are matched to them by orthology.
Only part of this genome's gene assignments is listed here.

[Reaction sequence 1 (genes listed for only part of it)]
(1) alpha-D-Glucose => alpha-D-Glucose 6-phosphate. Reaction R01786 or R02189 or R09085.
(2) alpha-D-Glucose 6-phosphate <=> D-Fructose 6-phosphate. Reaction R13199.
(3) D-Fructose 6-phosphate => D-Fructose 1,6-bisphosphate. ATP + D-Fructose 6-phosphate <=> ADP + D-Fructose 1,6-bisphosphate (R00756, EC 2.7.1.11). Catalysed by 6-phosphofructokinase 1: pfkA (ACI0CA_06045).
(4) D-Fructose 1,6-bisphosphate <=> Glycerone phosphate + D-Glyceraldehyde 3-phosphate (R01068, EC 4.1.2.13). Catalysed by fructose-bisphosphate aldolase, class II: fba (ACI0CA_09145).
(5) Glycerone phosphate <=> D-Glyceraldehyde 3-phosphate. D-Glyceraldehyde 3-phosphate <=> Glycerone phosphate (R01015, EC 5.3.1.1). Catalysed by triosephosphate isomerase (TIM): tpiA (ACI0CA_13685).
(6) D-Glyceraldehyde 3-phosphate <=> 3-Phospho-D-glyceroyl phosphate. D-Glyceraldehyde 3-phosphate + Orthophosphate + NAD+ <=> 3-Phospho-D-glyceroyl phosphate + NADH + H+ (R01061, EC 1.2.1.12). Catalysed by glyceraldehyde 3-phosphate dehydrogenase (phosphorylating): gap (ACI0CA_13280).
(7) 3-Phospho-D-glyceroyl phosphate <=> 3-Phospho-D-glycerate. Reaction R01512.
(8) 3-Phospho-D-glycerate <=> 2-Phospho-D-glycerate. 2-Phospho-D-glycerate <=> 3-Phospho-D-glycerate (R01518, EC 5.4.2.12). Catalysed by 2,3-bisphosphoglycerate-independent phosphoglycerate mutase: gpmI (ACI0CA_13690).
(9) 2-Phospho-D-glycerate <=> Phosphoenolpyruvate. 2-Phospho-D-glycerate <=> Phosphoenolpyruvate + H2O (R00658, EC 4.2.1.11). Catalysed by enolase 1/2/3: eno (ACI0CA_03555).
(10) Phosphoenolpyruvate => Pyruvate. ATP + Pyruvate <=> ADP + Phosphoenolpyruvate (R00200, EC 2.7.1.40). Catalysed by pyruvate kinase: pyk (ACI0CA_12685).

[Reaction sequence 2]
(1) L-Serine => O-Acetyl-L-serine. L-Serine + Acetyl-CoA <=> O-Acetyl-L-serine + CoA (R00586, EC 2.3.1.30). Catalysed by serine O-acetyltransferase: epsC (ACI0CA_15125).
(2) O-Acetyl-L-serine + Hydrogen sulfide => L-Cysteine. O-Acetyl-L-serine + Hydrogen sulfide <=> L-Cysteine + Acetate (R00897, EC 2.5.1.47). Catalysed by cysteine synthase: cysK (ACI0CA_07850), cysK (ACI0CA_13530).

[Reaction sequence 3 (genes listed for only part of it)]
(1) CO2 + D-Ribulose 1,5-bisphosphate => 3-Phospho-D-glycerate. Reaction R00024.
(2) 3-Phospho-D-glycerate <=> 3-Phospho-D-glyceroyl phosphate. Reaction R01512.
(3) 3-Phospho-D-glyceroyl phosphate <=> D-Glyceraldehyde 3-phosphate. Reaction R01061 (gap), as in step 6 of reaction sequence 1.
(4) D-Glyceraldehyde 3-phosphate <=> Glycerone phosphate. Reaction R01015 (tpiA), as in step 5 of reaction sequence 1.
(5) D-Glyceraldehyde 3-phosphate + Glycerone phosphate <=> D-Fructose 1,6-bisphosphate. Reaction R01068 (fba), as in step 4 of reaction sequence 1.
(6) D-Fructose 1,6-bisphosphate => D-Fructose 6-phosphate. Reaction R00762.
(7) D-Fructose 6-phosphate + D-Glyceraldehyde 3-phosphate <=> D-Erythrose 4-phosphate + D-Xylulose 5-phosphate (R01067, EC 2.2.1.1). Catalysed by transketolase: ACI0CA_07790, ACI0CA_07795.
(8) D-Erythrose 4-phosphate + Glycerone phosphate => Sedoheptulose 1,7-bisphosphate. Sedoheptulose 1,7-bisphosphate <=> Glycerone phosphate + D-Erythrose 4-phosphate (R01829, EC 4.1.2.13). Catalysed by fructose-bisphosphate aldolase, class II: fba.
(9) From the product of step 7: D-Erythrose 4-phosphate + D-Fructose 6-phosphate <=> Sedoheptulose 7-phosphate + D-Glyceraldehyde 3-phosphate. Reaction R08575.
(10) From the product of step 8: Sedoheptulose 1,7-bisphosphate => Sedoheptulose 7-phosphate. Reaction R01845.
(11) Sedoheptulose 7-phosphate + D-Glyceraldehyde 3-phosphate <=> D-Ribose 5-phosphate + D-Xylulose 5-phosphate (R01641, EC 2.2.1.1). Catalysed by transketolase: ACI0CA_07790, ACI0CA_07795.
(12) D-Ribose 5-phosphate <=> D-Ribulose 5-phosphate (R01056, EC 5.3.1.6). Catalysed by ribose 5-phosphate isomerase B: rpiB (ACI0CA_06340).
(13) From the product of step 11: D-Xylulose 5-phosphate <=> D-Ribulose 5-phosphate. D-Ribulose 5-phosphate <=> D-Xylulose 5-phosphate (R01529, EC 5.1.3.1). Catalysed by ribulose-phosphate 3-epimerase: rpe (ACI0CA_15465).
(14) D-Ribulose 5-phosphate => D-Ribulose 1,5-bisphosphate. Reaction R01523.

[Further reactions]
- Acetyl-CoA => Malonyl-CoA. ATP + Acetyl-CoA + HCO3- <=> ADP + Orthophosphate + Malonyl-CoA (R00742, EC 6.4.1.2). Catalysed by acetyl-CoA carboxylase carboxyl transferase subunit beta: accD (ACI0CA_01045); acetyl-CoA carboxylase biotin carboxyl carrier protein: accB (ACI0CA_01030).
- Fumarate <=> (S)-Malate. (S)-Malate <=> Fumarate + H2O (R01082, EC 4.2.1.2). Catalysed by fumarate hydratase subunit alpha: ACI0CA_03175; fumarate hydratase subunit beta: ACI0CA_03180.
- Acetyl-CoA <=> Pyruvate. 2 Reduced ferredoxin + Acetyl-CoA + CO2 + 2 H+ <=> 2 Oxidized ferredoxin + Pyruvate + CoA (R01196, EC 1.2.7.1, 1.2.7.11). Catalysed by 2-oxoglutarate/2-oxoacid ferredoxin oxidoreductase subunit beta: ACI0CA_12710; pyruvate-ferredoxin/flavodoxin oxidoreductase: nifJ (ACI0CA_13185).
- Acetyl-CoA <=> Pyruvate. Pyruvate + CoA + Oxidized flavodoxin <=> Acetyl-CoA + CO2 + Reduced flavodoxin (R10866, EC 1.2.8.1). Catalysed by pyruvate-ferredoxin/flavodoxin oxidoreductase: nifJ.
- Pyruvate => Phosphoenolpyruvate. ATP + Pyruvate + Orthophosphate <=> AMP + Phosphoenolpyruvate + Diphosphate (R00206, EC 2.7.9.1). Catalysed by pyruvate, orthophosphate dikinase: ppdK (ACI0CA_03875).
- Succinyl-CoA <=> 2-Oxoglutarate. 2 Reduced ferredoxin + Succinyl-CoA + CO2 + 2 H+ <=> 2 Oxidized ferredoxin + 2-Oxoglutarate + CoA (R01197, EC 1.2.7.11, 1.2.7.3). Catalysed by 2-oxoglutarate/2-oxoacid ferredoxin oxidoreductase subunit beta: ACI0CA_12710.
- Glycine => L-Serine. 5,10-Methylenetetrahydrofolate + Glycine + H2O <=> Tetrahydrofolate + L-Serine (R00945, EC 2.1.2.1). Catalysed by glycine hydroxymethyltransferase: glyA (ACI0CA_07820).
- D-Glucono-1,5-lactone 6-phosphate => 6-Phospho-D-gluconate. D-Glucono-1,5-lactone 6-phosphate + H2O <=> 6-Phospho-D-gluconate (R02035, EC 3.1.1.31). Catalysed by 6-phosphogluconolactonase: ACI0CA_13145.
- Coenzyme M 7-mercaptoheptanoylthreonine-phosphate heterodisulfide => Coenzyme B + Coenzyme M. Coenzyme B + Coenzyme M + 2 Oxidized ferredoxin <=> Coenzyme M 7-mercaptoheptanoylthreonine-phosphate heterodisulfide + 2 Reduced ferredoxin + 2 H+ (R11931, EC 1.8.7.3). Catalysed by heterodisulfide reductase subunit A2: ACI0CA_03140; heterodisulfide reductase subunit B2: ACI0CA_03130; heterodisulfide reductase subunit C2: ACI0CA_03135.
- Coenzyme M 7-mercaptoheptanoylthreonine-phosphate heterodisulfide => Coenzyme B + Coenzyme M. Coenzyme B + Coenzyme M + 2 Coenzyme F420 + 2 Reduced ferredoxin + 2 H+ <=> Coenzyme M 7-mercaptoheptanoylthreonine-phosphate heterodisulfide + 2 Reduced coenzyme F420 + 2 Oxidized ferredoxin (R11928, EC 1.8.98.4). Catalysed by heterodisulfide reductase subunit A2: ACI0CA_03140; heterodisulfide reductase subunit B2: ACI0CA_03130; heterodisulfide reductase subunit C2: ACI0CA_03135.
- Coenzyme M 7-mercaptoheptanoylthreonine-phosphate heterodisulfide => Coenzyme B + Coenzyme M. Coenzyme B + Coenzyme M + 2 Reduced ferredoxin + 2 H+ <=> Coenzyme M 7-mercaptoheptanoylthreonine-phosphate heterodisulfide + 2 Oxidized ferredoxin + 2 Hydrogen (R11943, EC 1.8.98.5). Catalysed by heterodisulfide reductase subunit A2: ACI0CA_03140; heterodisulfide reductase subunit B2: ACI0CA_03130; heterodisulfide reductase subunit C2: ACI0CA_03135.
- Coenzyme M 7-mercaptoheptanoylthreonine-phosphate heterodisulfide => Coenzyme B + Coenzyme M. Coenzyme B + Coenzyme M + 2 Reduced ferredoxin + 2 CO2 + 2 H+ <=> Coenzyme M 7-mercaptoheptanoylthreonine-phosphate heterodisulfide + 2 Oxidized ferredoxin + 2 Formate (R11944, EC 1.8.98.6). Catalysed by heterodisulfide reductase subunit A2: ACI0CA_03140; heterodisulfide reductase subunit B2: ACI0CA_03130; heterodisulfide reductase subunit C2: ACI0CA_03135.
- 10-Formyltetrahydrofolate => 5,10-Methenyltetrahydrofolate. 5,10-Methenyltetrahydrofolate + H2O <=> 10-Formyltetrahydrofolate + H+ (R01655, EC 3.5.4.9). Catalysed by methylenetetrahydrofolate dehydrogenase (NADP+) / methenyltetrahydrofolate cyclohydrolase: folD (ACI0CA_07020).
- 5,10-Methenyltetrahydrofolate => 5,10-Methylenetetrahydrofolate. 5,10-Methylenetetrahydrofolate + NADP+ <=> 5,10-Methenyltetrahydrofolate + NADPH (R01220, EC 1.5.1.5). Catalysed by methylenetetrahydrofolate dehydrogenase (NADP+) / methenyltetrahydrofolate cyclohydrolase: folD.
- 3-Phosphonooxypyruvate => O-Phospho-L-serine. O-Phospho-L-serine + 2-Oxoglutarate <=> 3-Phosphonooxypyruvate + L-Glutamate (R04173, EC 2.6.1.52). Catalysed by phosphoserine aminotransferase: serC (ACI0CA_13785).
- Oxaloacetate + Acetyl-CoA <=> Citrate. Citrate + CoA <=> Acetyl-CoA + H2O + Oxaloacetate (R00351, EC 2.3.3.5). Catalysed by 2-methylcitrate synthase: ACI0CA_04190.
- L-Serine => Ammonia + Pyruvate. L-Serine <=> Pyruvate + Ammonia (R00220, EC 4.3.1.19). Catalysed by threonine dehydratase: ilvA (ACI0CA_03990).

The pathway described above: Carbon metabolism - Hominenteromicrobium mulieris
KEGG pathway hmb01200
Class: Pathway map

[Modules complete in this genome]
- Cysteine biosynthesis, serine => cysteine (M00021)
- Glycolysis, core module involving three-carbon compounds (M00002)
- Glycolysis (Embden-Meyerhof pathway), glucose => pyruvate (M00001)
- Pyruvate oxidation, pyruvate => acetyl-CoA (M00307)
